Peptidoglycan biosynthesis in Erysipelothrix rhusiopathiae SY1027
Subsystem of Erysipelothrix_rhusiopathiae_SY1027_SEED_model (LuisSoares/MMinte), a genome-scale metabolic model of Erysipelothrix rhusiopathiae SY1027. It holds 6 reactions and 6 genes.
The model file names no subsystems; reactions are grouped by the subsystem or pathway that their identifiers have in BiGG, VMH, KEGG or MetaCyc, so a group may be only a fragment of its pathway.

1. UDP N acetylmuramoyl L alanyl D glutamate L lysine gamma ligase ADP forming, EC 6.3.2.7
   ATP + L-Lysine + UDP-N-acetylmuramoyl-L-alanyl-D-glutamate <-> ADP + Phosphate + H+ + UDP-N-acetylmuramoyl-L-alanyl-D-glutamyl-L-lysine  (cytosol_0)
   Genes: fig|1313290.3.peg.94 or RefSeq.1313290.3.CP005079.CDS.90411.90965.fwd

2. Undecaprenyl-diphosphate phosphohydrolase, EC 3.6.1.27
   H2O + Bactoprenyl diphosphate -> Phosphate + 2 H+ + Undecaprenylphosphate  (cytosol_0)
   Genes: fig|1313290.3.peg.1663

3. UDPMurAcoyl L Ala D gamma Glu L Lys D Ala D Ala undecaprenyl phosphate phospho N acetylmuramoyl pentapeptide transferase, EC 2.7.8.13
   Undecaprenylphosphate + UDPMurAc(oyl-L-Ala-D-gamma-Glu-L-Lys-D-Ala-D-Ala) <-> UMP + MurAc(oyl-L-Ala-D-gamma-Glu-L-Lys-D-Ala-D-Ala)-diphospho- undecaprenol  (cytosol_0)
   Genes: RefSeq.1313290.3.CP005079.CDS.119485.120447.fwd or fig|1313290.3.peg.126

4. UDP N acetylmuramoyl L alanyl gamma D glutamyl meso 2 6 diaminopimeloyl D alanyl D alanine undecaprenyl phosphate phospho N acetylmuramoyl pentapeptide transferase, EC 2.7.8.13
   Undecaprenylphosphate + UDP-N-acetylmuramoyl-L-alanyl-D-glutamyl-6-carboxy-L-lysyl-D-alanyl- D-alanine <-> UMP + Undecaprenyl-diphospho-N-acetylmuramoyl-L-alanyl-D-glutamyl-meso-2-6-diaminopimeloyl-D-alanyl-D-alanine  (cytosol_0)
   Genes: RefSeq.1313290.3.CP005079.CDS.119485.120447.fwd or fig|1313290.3.peg.126

5. UDP N acetyl D glucosamine undecaprenyl diphospho N acetylmuramoyl L alanyl gamma D glutamyl meso 2 6 diaminopimeloyl D alanyl D alanine 4 beta N acetylglucosaminlytransferase, EC 2.4.1.227
   UDP-N-acetylglucosamine + Undecaprenyl-diphospho-N-acetylmuramoyl-L-alanyl-D-glutamyl-meso-2-6-diaminopimeloyl-D-alanyl-D-alanine <-> UDP + Undecaprenyl-diphospho-N-acetylmuramoyl--N-acetylglucosamine-L-ala-D-glu-meso-2-6-diaminopimeloyl-D-ala-D-ala  (cytosol_0)
   Genes: fig|1313290.3.peg.478

6. UDP N acetyl D glucosamine N acetyl alpha D muramyloyl L Ala gamma D Glu L Lys D Ala D Ala diphosphoundecaprenol 4 beta N acetylglucosaminlytransferase, EC 2.4.1.227
   UDP-N-acetylglucosamine + MurAc(oyl-L-Ala-D-gamma-Glu-L-Lys-D-Ala-D-Ala)-diphospho- undecaprenol <-> UDP + Undecaprenyl-diphospho-N-acetylmuramoyl-(N-acetylglucosamine)-L-alanyl-gamma-D-glutamyl-L-lysyl-D-alanyl-D-alanine  (cytosol_0)
   Genes: fig|1313290.3.peg.478